Path2Models BMID000000141164: Lipoic acid metabolism
Organism: Francisella tularensis subsp. tularensis (strain FSC 198)
6 reactions and 3 genes.
The model assigns no subsystems; reactions are grouped by the KEGG pathway of their KEGG reaction, so a group may be only a fragment of its pathway. Arrows are two-way because the pipeline did not curate directions.

reaction | equation | compartment | EC | gene rule | PMID
R07771 | AMP + a [lipoyl-carrier protein] N6-lipoyl-L-lysine <-> lipoyl-AMP(1-) + apoprotein | intracellular | 2.7.7.63 | FTF0690c | -
ATP:lipoate adenylyltransferase | H(+) + lipoate + ATP <-> diphosphate(3-) + lipoyl-AMP(1-) | intracellular | 2.7.7.63 | FTF0690c | -
lipoyl-[acp]:protein N6-lipoyltransferase | holo-[acyl-carrier protein] + a [lipoyl-carrier protein] N6-lipoyl-L-lysine <-> Lipoyl-[acp] + apoprotein | intracellular | 2.3.1.181 | FTF1031 | -
octanoyl-[acp]:sulfur sulfurtransferase | 2 5'-deoxyadenosine + 2 L-methionine zwitterion + Lipoyl-[acp] <-> 2 S-adenosyl-L-methionine + 2 a sulfur acceptor + octanoyl-[acyl-carrier protein] | intracellular | 2.8.1.8 | FTF0653 | -
protein N6-(octanoyl)lysine:sulfur sulfurtransferase | 2 5'-deoxyadenosine + 2 L-methionine zwitterion + a [lipoyl-carrier protein] N6-lipoyl-L-lysine <-> 2 S-adenosyl-L-methionine + Protein N6-(octanoyl)lysine + 2 a sulfur acceptor | intracellular | 2.8.1.8 | FTF0653 | -
octanoyl-[acp]:protein N6-octanoyltransferase | apoprotein + octanoyl-[acyl-carrier protein] <-> Protein N6-(octanoyl)lysine + holo-[acyl-carrier protein] | intracellular | 2.3.1.181 | FTF1031 | -

Genes: FTF0653, FTF1031, FTF0690c